blankName (saracardoso/Metabolic_Models): Terpenoid backbone biosynthesis
Organism: Homo sapiens
10 reactions and 8 genes.

- acetoacetyl-CoA + acetyl-CoA + H2O -> CoA + H+ + HMG-CoA in the mitochondria. MAR01573 (EC 2.3.3.10), encoded by HMGCS2. PMID 11479731, 11087424, 11108725, 1358203, 7893153.
- farnesyl-PP + 7 isopentenyl-pPP -> all-trans-decaprenyl-diphosphate + 7 PPi in the cytosol. MAR06901 (EC 2.5.1.91), encoded by PDSS1 or PDSS2.
- 4-hydroxybenzoate + all-trans-decaprenyl-diphosphate -> 3-decaprenyl-4-hydroxybenzoate + PPi in the mitochondria. MAR06903 (EC 2.5.1.39), encoded by COQ2.
- 3-decaprenyl-4-hydroxybenzoate + H+ + NADPH + O2 -> 3,4-dihydroxy-5-all-trans-decaprenylbenzoate + H2O + NADP+ in the mitochondria. MAR06904 (EC 1.14.13.-), encoded by COQ6.
- 3,4-dihydroxy-5-all-trans-decaprenylbenzoate + SAM -> 3-methoxy-4-hydroxy-5-all-trans-decaprenylbenzoate + H+ + SAH in the mitochondria. MAR06905 (EC 2.1.1.114), encoded by COQ3.
- 3-methoxy-4-hydroxy-5-all-trans-decaprenylbenzoate + H+ -> 2-methoxy-6-(all-trans-decaprenyl)phenol + CO2 in the mitochondria. MAR06906 (EC 4.1.1.-), no gene assigned.
- 2-methoxy-6-(all-trans-decaprenyl)phenol + H+ + NADPH + O2 -> 2-methoxy-6-all trans-decaprenyl-2-methoxy-1,4-benzoquinol + H2O + NADP+ in the mitochondria. MAR06907 (EC 1.14.13.-), encoded by COQ6.
- 2-methoxy-6-all trans-decaprenyl-2-methoxy-1,4-benzoquinol + SAM -> 6-methoxy-3-methyl-2-all-trans-decaprenyl-1,4-benzoquinol + H+ + SAH in the mitochondria. MAR06908 (EC 2.1.1.201), encoded by COQ5.
- 6-methoxy-3-methyl-2-all-trans-decaprenyl-1,4-benzoquinol + H+ + NADPH + O2 -> 3-demethylubiquinol-10 + H2O + NADP+ in the mitochondria. MAR06909 (EC 1.14.-.-), encoded by COQ7.
- 3-demethylubiquinol-10 + SAM -> H+ + SAH + ubiquinol in the mitochondria. MAR06910 (EC 2.1.1.64), encoded by COQ3.